Transport, Outer Membrane Porin in Pseudomonas putida KT2440
Subsystem of m9-EX_ttdca_e:3.19-myristic_acidContext_Model (extrevaro/e-merlin), a genome-scale metabolic model of Pseudomonas putida KT2440. It holds 28 reactions and 9 genes.
The model file names no subsystems; reactions are grouped by the subsystem or pathway that their identifiers have in BiGG, VMH, KEGG or MetaCyc, so a group may be only a fragment of its pathway.

1. Cisaconitat transport via diffusion extracellular to periplasm (ACONCtex)
   Cis-Aconitate [extracellular space] <-> Cis-Aconitate [periplasm]
   Genes: PP_1419 or PP_2058

2. Calcium (Ca+2) transport via diffusion (extracellular to periplasm) (CA2tex), EC 3.6.3.8
   Calcium [extracellular space] <-> Calcium [periplasm]

3. Copper (Cu+2) transport via diffusion (extracellular to periplasm) (CU2tex)
   Copper [extracellular space] <-> Copper [periplasm]

4. Iron (II) transport via diffusion (extracellular to periplasm) (FE2tex)
   Fe2+ [extracellular space] <-> Fe2+ [periplasm]

5. D-fructose transport via diffusion (extracellular to periplasm) (FRUtex)
   D-Fructose [extracellular space] <-> D-Fructose [periplasm]
   Genes: PP_1019 or PP_1445 or PP_3570

6. Glucose transport via diffusion (extracellular to periplasm) (GLCtex)
   D-Glucose [extracellular space] <-> D-Glucose [periplasm]
   Genes: PP_1019 or PP_1445 or PP_3570

7. H2O transport via diffusion (extracellular to periplasm) (H2Otex)
   H2O [extracellular space] <-> H2O [periplasm]
   Genes: PP_s0001

8. Hexanoate transport via diffusion (extracellular to periplasm) (HXAtex)
   Hexanoate (n-C6:0) [extracellular space] -> Hexanoate (n-C6:0) [periplasm]
   Genes: PP_1689

9. Proton transport via diffusion (extracellular to periplasm) (Htex)
   H+ [extracellular space] <-> H+ [periplasm]

10. Citrate transport via diffusion extracellular to periplasm (ICITtex)
   Isocitrate [extracellular space] <-> Isocitrate [periplasm]
   Genes: PP_1419 or PP_2058

11. Potassium transport via diffusion (extracellular to periplasm) (Ktex)
   Potassium [extracellular space] <-> Potassium [periplasm]

12. Magnesium (Mg+2) transport via diffusion (extracellular to periplasm) (MG2tex)
   Magnesium [extracellular space] <-> Magnesium [periplasm]

13. Manganese (Mn+2) transport via diffusion (extracellular to periplasm) (MNtex)
   Manganese [extracellular space] <-> Manganese [periplasm]

14. Sodium transport via diffusion (extracellular to periplasm) (NAtex)
   Sodium [extracellular space] <-> Sodium [periplasm]

15. Ammonia transport via diffusion (extracellular to periplasm) (NH4tex)
   Ammonium [extracellular space] <-> Ammonium [periplasm]

16. Nickel transport via diffusion (extracellular to periplasm) (NI2tex)
   Nickel [extracellular space] <-> Nickel [periplasm]

17. Oxygen transport via diffusion (extracellular to periplasm) (O2tex)
   O2 [extracellular space] <-> O2 [periplasm]
   Genes: PP_s0001

18. Octanoate transport via diffusion (extracellular to periplasm) (OCTAtex)
   Octanoate (n-C8:0) [extracellular space] -> Octanoate (n-C8:0) [periplasm]
   Genes: PP_1689

19. Phosphate transport via diffusion (extracellular to periplasm) (PItex)
   Phosphate [extracellular space] <-> Phosphate [periplasm]
   Genes: PP_0037

20. Quinate transport via diffusion (extracellular to periplasm) (QUIN2tex)
   Quinate [extracellular space] <-> Quinate [periplasm]
   Genes: PP_3570

21. Sulfate transport via diffusion (extracellular to periplasm) (SO4tex)
   Sulfate [extracellular space] <-> Sulfate [periplasm]

22. L-tyrosine transport via diffusion (extracellular to periplasm) (TYRtex)
   L-Tyrosine [extracellular space] <-> L-Tyrosine [periplasm]
   Genes: PP_3630

23. Zinc (Zn+2) transport via diffusion (extracellular to periplasm) (Zn2tex)
   Zinc [extracellular space] <-> Zinc [periplasm]

24. Citrate transport via diffusion (extracellular to periplasm) (CITtex)
   Citrate [extracellular space] <-> Citrate [periplasm]
   Genes: PP_1419 or PP_2058

25. Chloride (Cl-1) transport via diffusion (extracellular to periplasm) (CLtex)
   Chloride [extracellular space] <-> Chloride [periplasm]

26. CO2 transport via diffusion (extracellular to periplasm) (CO2tex)
   CO2 [extracellular space] <-> CO2 [periplasm]
   Genes: PP_s0001

27. Cobalt (Co+2) transport via diffusion (extracellular to periplasm) (COBALT2tex)
   Co2+ [extracellular space] <-> Co2+ [periplasm]

28. Decanoate transport via diffusion (extracellular to periplasm) (DCAtex)
   Decanoate (n-C10:0) [extracellular space] -> Decanoate (n-C10:0) [periplasm]
   Genes: PP_1689